A KEGG organism pathway
Organism: Mycolicibacterium smegmatis INHR1 (Prokaryotes > Bacteria > Actinomycetota > Mycolicibacterium)
Derived from the reference map by orthology, which does not show that the pathway is active here.

Reaction sequence 1:
(1) L-Valine <=> 3-Methyl-2-oxobutanoic acid. L-Valine + 2-Oxoglutarate <=> 3-Methyl-2-oxobutanoic acid + L-Glutamate (R01214, EC 2.6.1.42). Catalysed by branched-chain amino acid aminotransferase: LI99_21205.
(2) 3-Methyl-2-oxobutanoic acid => 2-Dehydropantoate. 5,10-Methylenetetrahydrofolate + 3-Methyl-2-oxobutanoic acid + H2O <=> Tetrahydrofolate + 2-Dehydropantoate (R01226, EC 2.1.2.11). Catalysed by 3-methyl-2-oxobutanoate hydroxymethyltransferase: LI99_21310.
(3) 2-Dehydropantoate <=> (R)-Pantoate. (R)-Pantoate + NADP+ <=> 2-Dehydropantoate + NADPH + H+ (R02472, EC 1.1.1.169). Catalysed by 2-dehydropantoate 2-reductase: LI99_00770, LI99_14530, LI99_31510.
(4) New starting compound: L-Aspartate => beta-Alanine. L-Aspartate <=> beta-Alanine + CO2 (R00489, EC 4.1.1.11). Catalysed by aspartate 1-decarboxylase: LI99_00105.
(5) (R)-Pantoate + beta-Alanine => Pantothenate. ATP + (R)-Pantoate + beta-Alanine <=> AMP + Diphosphate + Pantothenate (R02473, EC 6.3.2.1). Catalysed by pantoate--beta-alanine ligase: LI99_30155.

Reaction sequence 2:
(1) Pantothenate => D-4'-Phosphopantothenate. ATP + Pantothenate <=> ADP + D-4'-Phosphopantothenate (R03018, EC 2.7.1.33). Catalysed by type I pantothenate kinase: LI99_25975; type III pantothenate kinase: LI99_30150.
(2) D-4'-Phosphopantothenate => (R)-4'-Phosphopantothenoyl-L-cysteine. CTP + D-4'-Phosphopantothenate + L-Cysteine <=> CMP + Diphosphate + (R)-4'-Phosphopantothenoyl-L-cysteine (R04231, EC 6.3.2.5). Catalysed by phosphopantothenoylcysteine decarboxylase / phosphopantothenate---cysteine ligase: LI99_15200.
(3) (R)-4'-Phosphopantothenoyl-L-cysteine => Pantetheine 4'-phosphate. (R)-4'-Phosphopantothenoyl-L-cysteine <=> Pantetheine 4'-phosphate + CO2 (R03269, EC 4.1.1.36). Catalysed by phosphopantothenoylcysteine decarboxylase / phosphopantothenate---cysteine ligase: LI99_15200.
(4) Pantetheine 4'-phosphate <=> Dephospho-CoA. ATP + Pantetheine 4'-phosphate <=> Diphosphate + Dephospho-CoA (R03035, EC 2.7.7.3). Catalysed by pantetheine-phosphate adenylyltransferase: LI99_12005.
(5) Dephospho-CoA => CoA. ATP + Dephospho-CoA <=> ADP + CoA (R00130, EC 2.7.1.24). Catalysed by dephospho-CoA kinase: coaE (LI99_19040).

Further reactions:
3-Aminopropanal => beta-Alanine. 3-Aminopropanal + NAD+ + H2O <=> beta-Alanine + NADH + H+ (R00904, EC 1.2.1.3). Catalysed by aldehyde dehydrogenase (NAD+): LI99_01550, LI99_01635, LI99_02255, LI99_11140, LI99_12700, LI99_14335, LI99_16860, LI99_23740, LI99_28980.
Pantetheine 4'-phosphate <=> Dephospho-CoA. Dephospho-CoA + H2O <=> Pantetheine 4'-phosphate + AMP (R03036, EC 3.6.1.9). Catalysed by nucleoside triphosphate diphosphatase: LI99_26800.
CoA + Apo-[acyl-carrier protein] => Acyl-carrier protein + Adenosine 3',5'-bisphosphate. CoA + Apo-[acyl-carrier protein] <=> Adenosine 3',5'-bisphosphate + Acyl-carrier protein (R01625, EC 2.7.8.7). Catalysed by holo-[acyl-carrier protein] synthase: LI99_23535.
Pyruvate => (S)-2-Acetolactate. (S)-2-Acetolactate + CO2 <=> 2 Pyruvate (R00226, EC 2.2.1.6). Catalysed by acetolactate synthase I/II/III large subunit: LI99_07435, LI99_11795, LI99_21550, LI99_22075; acetolactate synthase I/III small subunit: LI99_11800.
(S)-2-Acetolactate => (R)-2,3-Dihydroxy-3-methylbutanoate. (R)-2,3-Dihydroxy-3-methylbutanoate + NADP+ <=> (S)-2-Acetolactate + NADPH + H+ (R04439, EC 1.1.1.86). Catalysed by ketol-acid reductoisomerase: LI99_11805.
(R)-2,3-Dihydroxy-3-methylbutanoate => 3-Methyl-2-oxobutanoic acid. (R)-2,3-Dihydroxy-3-methylbutanoate <=> 3-Methyl-2-oxobutanoic acid + H2O (R04441, EC 4.2.1.9). Catalysed by dihydroxy-acid dehydratase: LI99_01150, LI99_02385, LI99_06425.
5,6-Dihydrouracil => 3-Ureidopropionate. 5,6-Dihydrouracil + H2O <=> 3-Ureidopropionate (R02269, EC 3.5.2.2). Catalysed by dihydropyrimidinase: LI99_17690, LI99_19855, LI99_19935.
3-Ureidopropionate => beta-Alanine. 3-Ureidopropionate + H2O <=> beta-Alanine + CO2 + Ammonia (R00905, EC 3.5.1.6). Catalysed by beta-ureidopropionase: LI99_17700; beta-ureidopropionase / N-carbamoyl-L-amino-acid hydrolase: LI99_04075, LI99_05880, LI99_19850, LI99_19945.
Pantetheine => Pantetheine 4'-phosphate. ATP + Pantetheine <=> ADP + Pantetheine 4'-phosphate (R02971, EC 2.7.1.33). Catalysed by type I pantothenate kinase: LI99_25975; type III pantothenate kinase: LI99_30150.
N-((R)-Pantothenoyl)-L-cysteine => (R)-4'-Phosphopantothenoyl-L-cysteine. ATP + N-((R)-Pantothenoyl)-L-cysteine <=> ADP + (R)-4'-Phosphopantothenoyl-L-cysteine (R04391, EC 2.7.1.33). Catalysed by type I pantothenate kinase: LI99_25975; type III pantothenate kinase: LI99_30150.

Name of this pathway: Pantothenate and CoA biosynthesis - Mycolicibacterium smegmatis INHR1
KEGG pathway msn00770
Class: Metabolism > Metabolism of cofactors and vitamins

Modules complete in this genome:
Valine/isoleucine biosynthesis, pyruvate => valine / 2-oxobutanoate => isoleucine (M00019)
Pantothenate biosynthesis, valine/L-aspartate => pantothenate (M00119)
Coenzyme A biosynthesis, pantothenate => CoA (M00120)
